Cardiolipin Biosynthesis CL(i-14:0/19:0/22:0/i-24:0) (PW247445)

Organism: Homo sapiens
Category: Metabolic

Summary
Cardiolipin (CL) is an important component of the inner mitochondrial membrane where it constitutes about 20% of the total lipid composition. It is essential for the optimal function of numerous enzymes that are involved in mitochondrial energy metabolism (Wikipedia). Cardiolipin biosynthesis occurs mainly in the mitochondria, but there also exists an alternative synthesis route for CDP-diacylglycerol that takes place in the endoplasmic reticulum. This second route may supplement this pathway. All membrane-localized enzymes are coloured dark green in the image. First, dihydroxyacetone phosphate (or glycerone phosphate) from glycolysis is used by the cytosolic enzyme glycerol-3-phosphate dehydrogenase [NAD(+)] to synthesize sn-glycerol 3-phosphate. Second, the mitochondrial outer membrane enzyme glycerol-3-phosphate acyltransferase esterifies an acyl-group to the sn-1 position of sn-glycerol 3-phosphate to form 1-acyl-sn-glycerol 3-phosphate (lysophosphatidic acid or LPA). Third, the enzyme 1-acyl-sn-glycerol-3-phosphate acyltransferase converts LPA into phosphatidic acid (PA or 1,2-diacyl-sn-glycerol 3-phosphate) by esterifying an acyl-group to the sn-2 position of the glycerol backbone. PA is then transferred to the inner mitochondrial membrane to continue cardiolipin synthesis. Fourth, magnesium-dependent phosphatidate cytidylyltransferase catalyzes the conversion of PA into CDP-diacylglycerol. Fifth, CDP-diacylglycerol--glycerol-3-phosphate 3-phosphatidyltransferase synthesizes phosphatidylglycerophosphate (PGP). Sixth, phosphatidylglycerophosphatase and protein-tyrosine phosphatase dephosphorylates PGP to form phosphatidylglycerol (PG). Last, cardiolipin synthase catalyzes the synthesis of cardiolipin by transferring a phosphatidyl group from a second CDP-diacylglycerol to PG. It requires a divalent metal cation cofactor.

Proteins
Glycerol-3-phosphate dehydrogenase [NAD(+)], cytoplasmic (GPD1, P21695); 1-Acyl-sn-glycerol-3-phosphate acyltransferase epsilon (AGPAT5, Q9NUQ2); Phosphatidate cytidylyltransferase 2 (CDS2, O95674); CDP-diacylglycerol--glycerol-3-phosphate 3-phosphatidyltransferase, mitochondrial (PGS1, Q32NB8); Phosphatidylglycerophosphatase and protein-tyrosine phosphatase 1 (PTPMT1, Q8WUK0); Cardiolipin synthase (CRLS1, Q9UJA2); Glycerol-3-phosphate acyltransferase

Genes in the diagram
GPAM

Metabolites
Coenzyme A; Cytidine monophosphate; Cytidine triphosphate; Dihydroxyacetone phosphate; Glycerol 3-phosphate; Hydrogen Ion; Isotetradecanoyl-CoA; LysoPA(i-14:0/0:0); NAD; NADH; Nonadecanoyl-CoA; PG(16:0/16:0); Phosphate; Pyrophosphate; Water

Reactions among these elements
1. Dihydroxyacetone phosphate + NADH => Glycerol 3-phosphate + NAD; catalysed by Glycerol-3-phosphate dehydrogenase [NAD(+)], cytoplasmic (GPD1)
2. Isotetradecanoyl-CoA + Glycerol 3-phosphate => Coenzyme A + LysoPA(i-14:0/0:0); catalysed by Glycerol-3-phosphate acyltransferase (GPAM)

References
PMID 16678169, PMID 21173190, PMID 22409430, PMID 18238778, PMID 16460752